One subsystem of Lactobacillus helveticus strain LMG 22464 (Tjmoutinho/Lactobacillus), a genome-scale metabolic model of Lactobacillus helveticus: 4 reactions and 4 genes.
The model file names no subsystems; reactions are grouped by the subsystem or pathway that their identifiers have in BiGG, VMH, KEGG or MetaCyc, so a group may be only a fragment of its pathway.

1. beta-D-Galactosyl-1,4-beta-D-glucosylceramide galactohydrolase, EC 3.2.1.23
   H2O + LacCer <-> Galactose + Glucocerebroside  (cytosol)
   Genes: 1587__SBML_DOT SBML_DOT__peg_._1565

2. beta-D-Galactosyl-1,4-beta-D-glucosylceramide galactohydrolase, EC 3.2.1.23
   H2O + LacCer <-> beta D-Galactose + Glucocerebroside  (cytosol)
   Genes: 1587__SBML_DOT SBML_DOT__peg_._1565

3. Sphingomyelin cholinephosphohydrolase, EC 3.1.4.12
   H2O + Sphingomyelin <-> H+ + Ceramide + Phosphocholine  (cytosol)
   Genes: 1587__SBML_DOT SBML_DOT__peg_._408

4. Acylneuraminyl hydrolase, EC 3.2.1.18
   Neu5Ac + Cerebroside <-> H2O + GM4  (cytosol)
   Genes: 1587__SBML_DOT SBML_DOT__peg_._348

Genes: 1587__SBML_DOT, SBML_DOT__peg_._1565, SBML_DOT__peg_._408, SBML_DOT__peg_._348

Subsystem: Sphingolipid metabolism